partial TCA cycle (obligate autotrophs) in an organism or community that the file does not name
Subsystem of 180_genome (pavan-kumar-s/community_modelling), a genome-scale metabolic model of an organism or community that the file does not name. It holds 8 reactions and 3 genes.

1. acetyl-CoA:oxaloacetate C-acetyltransferase (thioester-hydrolysing) (rxn00256_c0), EC 2.3.3.16, 2.3.3.1, 4.1.3.7
   H2O + Acetyl-CoA + Oxaloacetate => H+ + CoA + Citrate  (cytosol)
   Genes: NODE_1_97380_98741 or NODE_1_611161_609512

2. citrate hydroxymutase (rxn00973_c0), EC 4.2.1.3, 4.2.1.4
   Citrate <=> Isocitrate  (cytosol)
   Genes: NODE_1_1392746_1390590

3. isocitrate hydro-lyase (cis-aconitate-forming) (rxn01388_c0), EC 4.2.1.3, 4.2.1.4
   Isocitrate <=> H2O + cis-Aconitate  (cytosol)
   Genes: NODE_1_1392746_1390590

4. citrate hydro-lyase (cis-aconitate-forming) (rxn00974_c0), EC 4.2.1.3, 4.2.1.4
   Citrate <=> H2O + cis-Aconitate  (cytosol)
   Genes: NODE_1_1392746_1390590

5. isocitrate hydro-lyase (cis-aconitate-forming) (rxn15280_c0), EC 4.2.1.3, 4.2.1.4
   D-threo-Isocitric acid <=> H2O + cis-Aconitate  (cytosol)
   Genes: NODE_1_1392746_1390590

6. isocitrate hydro-lyase (cis-aconitate-forming) (rxn15281_c0), EC 4.2.1.3, 4.2.1.4
   D-erythro-Isocitric acid <=> H2O + cis-Aconitate  (cytosol)
   Genes: NODE_1_1392746_1390590

7. citrate hydroxymutase (rxn15171_c0), EC 4.2.1.3, 4.2.1.4
   Citrate <=> D-threo-Isocitric acid  (cytosol)
   Genes: NODE_1_1392746_1390590

8. citrate hydroxymutase (rxn15172_c0), EC 4.2.1.3, 4.2.1.4
   Citrate <=> D-erythro-Isocitric acid  (cytosol)
   Genes: NODE_1_1392746_1390590